Pathway: Nucleotide metabolism - Arthrobacter sp. ERGS1:01
KEGG pathway are01232
Organism: Arthrobacter sp. ERGS1:01 (Prokaryotes > Bacteria > Actinomycetota > Arthrobacter)
Projected from a reference pathway through KEGG orthologs, so not all of it need apply to this organism.
Class: Pathway map

[Deoxyribonucleotide biosynthesis, ADP/GDP/CDP/UDP => dATP/dGTP/dCTP/dUTP (module M00053, complete in this genome)]
1) ADP => dADP. dADP + Thioredoxin disulfide + H2O <=> Thioredoxin + ADP (R02017, EC 1.17.4.1). Catalysed by ribonucleoside-diphosphate reductase alpha chain: AL755_12695; ribonucleoside-diphosphate reductase beta chain: AL755_12690.
2) dADP <=> dATP. ATP + dADP <=> ADP + dATP (R01137, EC 2.7.4.6). Catalysed by nucleoside-diphosphate kinase: AL755_12900.
3) New starting compound: GDP => dGDP. dGDP + Thioredoxin disulfide + H2O <=> GDP + Thioredoxin (R02019, EC 1.17.4.1). Catalysed by ribonucleoside-diphosphate reductase alpha chain: AL755_12695; ribonucleoside-diphosphate reductase beta chain: AL755_12690.
4) dGDP <=> dGTP. ATP + dGDP <=> ADP + dGTP (R01857, EC 2.7.4.6). Catalysed by nucleoside-diphosphate kinase: AL755_12900.
5) New starting compound: CDP => dCDP. dCDP + Thioredoxin disulfide + H2O <=> Thioredoxin + CDP (R02024, EC 1.17.4.1). Catalysed by ribonucleoside-diphosphate reductase alpha chain: AL755_12695; ribonucleoside-diphosphate reductase beta chain: AL755_12690.
6) dCDP <=> dCTP. ATP + dCDP <=> ADP + dCTP (R02326, EC 2.7.4.6). Catalysed by nucleoside-diphosphate kinase: AL755_12900.
7) New starting compound: UDP <=> dUDP. dUDP + Thioredoxin disulfide + H2O <=> Thioredoxin + UDP (R02018, EC 1.17.4.1). Catalysed by ribonucleoside-diphosphate reductase alpha chain: AL755_12695; ribonucleoside-diphosphate reductase beta chain: AL755_12690.
8) dUDP <=> dUTP. ATP + dUDP <=> ADP + dUTP (R02331, EC 2.7.4.6). Catalysed by nucleoside-diphosphate kinase: AL755_12900.

[Pyrimidine deoxyribonucleotide biosynthesis, UDP => dTTP (module M00938, complete in this genome)]
1) UDP <=> dUDP. Reaction R02018 (AL755_12695, AL755_12690), as in step 7 of module M00053.
2) dUDP <=> dUTP. Reaction R02331 (AL755_12900), as in step 8 of module M00053.
3) dUTP => dUMP. dUTP + H2O <=> dUMP + Diphosphate (R02100, EC 3.6.1.23). Catalysed by dUTP diphosphatase: AL755_08805.
4) dUMP => dTMP. dUMP + 5,10-Methylenetetrahydrofolate <=> Dihydrofolate + dTMP (R02101, EC 2.1.1.45). Catalysed by thymidylate synthase: AL755_18960.
5) dTMP => dTDP. ATP + dTMP <=> ADP + dTDP (R02094, EC 2.7.4.9). Catalysed by dTMP kinase: AL755_02620.
6) dTDP <=> dTTP. ATP + dTDP <=> ADP + dTTP (R02093, EC 2.7.4.6). Catalysed by nucleoside-diphosphate kinase: AL755_12900.

[Guanine ribonucleotide biosynthesis, IMP => GDP,GTP (module M00050, complete in this genome)]
1) IMP => Xanthosine 5'-phosphate. IMP + NAD+ + H2O <=> Xanthosine 5'-phosphate + NADH + H+ (R01130, EC 1.1.1.205). Catalysed by IMP dehydrogenase: AL755_18295, AL755_18320.
2) Xanthosine 5'-phosphate => GMP. ATP + Xanthosine 5'-phosphate + Ammonia <=> AMP + Diphosphate + GMP (R01230, EC 6.3.5.2). Catalysed by GMP synthase (glutamine-hydrolysing): guaA (AL755_18245). Alternatively: ATP + Xanthosine 5'-phosphate + L-Glutamine + H2O <=> AMP + Diphosphate + GMP + L-Glutamate (R01231, EC 6.3.5.2). Catalysed by GMP synthase (glutamine-hydrolysing): guaA.
3) GMP <=> GDP. ATP + GMP <=> ADP + GDP (R00332, EC 2.7.4.8). Catalysed by guanylate kinase: AL755_12375.
4) GDP <=> GTP. ATP + GDP <=> ADP + GTP (R00330, EC 2.7.4.6). Catalysed by nucleoside-diphosphate kinase: AL755_12900.

[Pyrimidine ribonucleotide biosynthesis, UMP => UDP/UTP,CDP/CTP (module M00052, complete in this genome)]
1) UMP <=> UDP. ATP + UMP <=> ADP + UDP (R00158, EC 2.7.4.22). Catalysed by uridylate kinase: pyrH (AL755_07050).
2) UDP <=> UTP. ATP + UDP <=> ADP + UTP (R00156, EC 2.7.4.6). Catalysed by nucleoside-diphosphate kinase: AL755_12900.
3) UTP => CTP. ATP + UTP + Ammonia <=> ADP + Orthophosphate + CTP (R00571, EC 6.3.4.2). Catalysed by CTP synthase: AL755_07835. Alternatively: ATP + UTP + L-Glutamine + H2O <=> ADP + Orthophosphate + CTP + L-Glutamate (R00573, EC 6.3.4.2). Catalysed by CTP synthase: AL755_07835.
4) CTP <=> CDP. ATP + CDP <=> ADP + CTP (R00570, EC 2.7.4.6). Catalysed by nucleoside-diphosphate kinase: AL755_12900.

[Adenine ribonucleotide biosynthesis, IMP => ADP,ATP (module M00049, complete in this genome)]
1) IMP => N6-(1,2-Dicarboxyethyl)-AMP. GTP + IMP + L-Aspartate <=> GDP + Orthophosphate + N6-(1,2-Dicarboxyethyl)-AMP (R01135, EC 6.3.4.4). Catalysed by adenylosuccinate synthase: AL755_01445.
2) N6-(1,2-Dicarboxyethyl)-AMP => AMP. N6-(1,2-Dicarboxyethyl)-AMP <=> Fumarate + AMP (R01083, EC 4.3.2.2). Catalysed by adenylosuccinate lyase: AL755_21305.
3) AMP <=> ADP. ATP + AMP <=> 2 ADP (R00127, EC 2.7.4.3). Catalysed by adenylate kinase: AL755_18650.
4) ADP <=> ATP. ATP + NDP <=> ADP + Nucleoside triphosphate (R00331, EC 2.7.4.6). Catalysed by nucleoside-diphosphate kinase: AL755_12900.

[Adenine ribonucleotide degradation, AMP => Urate (module M00958, partly present)]
1) AMP => IMP. Reaction R00181. No gene is listed for this step.
2) IMP => Inosine. IMP + H2O <=> Inosine + Orthophosphate (R01126, EC 3.1.3.5). Catalysed by 5'-nucleotidase: AL755_01415.
3) From the substrate of step 1: AMP => Adenosine. AMP + H2O <=> Adenosine + Orthophosphate (R00183, EC 3.1.3.5). Catalysed by 5'-nucleotidase: AL755_01415.
4) Adenosine => Inosine. Adenosine + H2O <=> Inosine + Ammonia (R01560, EC 3.5.4.4). Catalysed by adenosine deaminase: AL755_05600; purine-nucleoside/S-methyl-5'-thioadenosine phosphorylase / adenosine deaminase: AL755_08280.
5) Inosine <=> Hypoxanthine. Inosine + Orthophosphate <=> Hypoxanthine + alpha-D-Ribose 1-phosphate (R01863, EC 2.4.2.1). Catalysed by purine-nucleoside phosphorylase: AL755_06320; purine-nucleoside/S-methyl-5'-thioadenosine phosphorylase / adenosine deaminase: AL755_08280.
6) Hypoxanthine => Xanthine. Reaction R01768 or R01769. No gene is listed for this step.
7) Xanthine => Urate. Reaction R02103 or R02107. No gene is listed for this step.

[Guanine ribonucleotide degradation, GMP => Urate (module M00959, partly present)]
1) GMP => Guanosine. GMP + H2O <=> Guanosine + Orthophosphate (R01227, EC 3.1.3.5). Catalysed by 5'-nucleotidase: AL755_01415.
2) Guanosine <=> Guanine. Guanosine + Orthophosphate <=> Guanine + alpha-D-Ribose 1-phosphate (R02147, EC 2.4.2.1). Catalysed by purine-nucleoside phosphorylase: AL755_06320; purine-nucleoside/S-methyl-5'-thioadenosine phosphorylase / adenosine deaminase: AL755_08280.
3) Guanine => Xanthine. Guanine + H2O <=> Xanthine + Ammonia (R01676, EC 3.5.4.3). Catalysed by guanine deaminase: AL755_10495.
4) Xanthine => Urate. Reaction R02103 or R02107. No gene is listed for this step.

[Further reactions]
Adenine <=> AMP. AMP + Diphosphate <=> Adenine + 5-Phospho-alpha-D-ribose 1-diphosphate (R00190, EC 2.4.2.7). Catalysed by adenine phosphoribosyltransferase: AL755_07765.
Adenine => Hypoxanthine. Adenine + H2O <=> Hypoxanthine + Ammonia (R01244, EC 3.5.4.2). Catalysed by adenine deaminase: AL755_00170.
Hypoxanthine => IMP. IMP + Diphosphate <=> Hypoxanthine + 5-Phospho-alpha-D-ribose 1-diphosphate (R01132, EC 2.4.2.8). Catalysed by hypoxanthine phosphoribosyltransferase: AL755_00735.
GMP => IMP. IMP + Ammonia + NADP+ <=> GMP + NADPH + H+ (R01134, EC 1.7.1.7). Catalysed by GMP reductase: AL755_16050.
dGTP => Deoxyguanosine. dGTP + H2O <=> Deoxyguanosine + Triphosphate (R01856, EC 3.1.5.1). Catalysed by dGTPase: AL755_06930.
dGMP => Deoxyguanosine. dGMP + H2O <=> Deoxyguanosine + Orthophosphate (R01968, EC 3.1.3.5). Catalysed by 5'-nucleotidase: AL755_01415.
Deoxyguanosine <=> Guanine. Deoxyguanosine + Orthophosphate <=> Guanine + 2-Deoxy-D-ribose 1-phosphate (R01969, EC 2.4.2.1). Catalysed by purine-nucleoside phosphorylase: AL755_06320.
Guanine => GMP. GMP + Diphosphate <=> Guanine + 5-Phospho-alpha-D-ribose 1-diphosphate (R01229, EC 2.4.2.8). Catalysed by hypoxanthine phosphoribosyltransferase: AL755_00735.
dGMP <=> dGDP. ATP + dGMP <=> ADP + dGDP (R02090, EC 2.7.4.8). Catalysed by guanylate kinase: AL755_12375.
Uracil => UMP. UMP + Diphosphate <=> Uracil + 5-Phospho-alpha-D-ribose 1-diphosphate (R00966, EC 2.4.2.9). Catalysed by uracil phosphoribosyltransferase: AL755_02305; pyrimidine operon attenuation protein / uracil phosphoribosyltransferase: AL755_12415.
UMP => Uridine. UMP + H2O <=> Uridine + Orthophosphate (R00963, EC 3.1.3.5). Catalysed by 5'-nucleotidase: AL755_01415.
Uridine => Uracil. Uridine + H2O <=> Uracil + D-Ribose (R01080, EC 3.2.2.3). Catalysed by inosine/uridine nucleosidase: rihB (AL755_00800).
CMP => Cytidine. CMP + H2O <=> Cytidine + Orthophosphate (R00511, EC 3.1.3.5). Catalysed by 5'-nucleotidase: AL755_01415.
CMP <=> CDP. ATP + CMP <=> ADP + CDP (R00512, EC 2.7.4.25). Catalysed by CMP/dCMP kinase: AL755_08040.
Cytidine => Uridine. Cytidine + H2O <=> Uridine + Ammonia (R01878, EC 3.5.4.5). Catalysed by cytidine deaminase: AL755_05585.
dUMP => dUDP. ATP + dUMP <=> ADP + dUDP (R02098, EC 2.7.4.9). Catalysed by dTMP kinase: AL755_02620.
dUMP => Deoxyuridine. dUMP + H2O <=> Deoxyuridine + Orthophosphate (R02102, EC 3.1.3.5). Catalysed by 5'-nucleotidase: AL755_01415.
Deoxyuridine => dUMP. ATP + Deoxyuridine <=> ADP + dUMP (R02099, EC 2.7.1.21). Catalysed by thymidine kinase: AL755_01360.
dCMP => Deoxycytidine. dCMP + H2O <=> Deoxycytidine + Orthophosphate (R01664, EC 3.1.3.5). Catalysed by 5'-nucleotidase: AL755_01415.
dCMP <=> dCDP. ATP + dCMP <=> ADP + dCDP (R01665, EC 2.7.4.25). Catalysed by CMP/dCMP kinase: AL755_08040.
Deoxycytidine => Deoxyuridine. Deoxycytidine + H2O <=> Deoxyuridine + Ammonia (R02485, EC 3.5.4.5). Catalysed by cytidine deaminase: AL755_05585.
dCTP => dUTP. dCTP + H2O <=> dUTP + Ammonia (R02325, EC 3.5.4.13). Catalysed by dCTP deaminase: AL755_20695.
dTMP => Thymidine. dTMP + H2O <=> Thymidine + Orthophosphate (R01569, EC 3.1.3.5). Catalysed by 5'-nucleotidase: AL755_01415.
Thymidine => dTMP. ATP + Thymidine <=> ADP + dTMP (R01567, EC 2.7.1.21). Catalysed by thymidine kinase: AL755_01360.
Thymidine <=> Thymine. Thymidine + Orthophosphate <=> Thymine + 2-Deoxy-D-ribose 1-phosphate (R01570, EC 2.4.2.4). Catalysed by thymidine phosphorylase: AL755_05590.
dTTP => dTMP. dTTP + H2O <=> dTMP + Diphosphate (R11323, EC 3.6.1.-). Catalysed by nucleoside triphosphate pyrophosphatase: AL755_06365.
Inosine => Hypoxanthine. Inosine + H2O <=> Hypoxanthine + D-Ribose (R01770, EC 3.2.2.2). Catalysed by inosine/uridine nucleosidase: rihB.
Adenosine <=> Adenine. Adenosine + Orthophosphate <=> Adenine + alpha-D-Ribose 1-phosphate (R01561, EC 2.4.2.1). Catalysed by purine-nucleoside phosphorylase: AL755_06320; purine-nucleoside/S-methyl-5'-thioadenosine phosphorylase / adenosine deaminase: AL755_08280.
Xanthine => Xanthosine 5'-phosphate. Xanthosine 5'-phosphate + Diphosphate <=> Xanthine + 5-Phospho-alpha-D-ribose 1-diphosphate (R02142, EC 2.4.2.8). Catalysed by hypoxanthine phosphoribosyltransferase: AL755_00735.
Xanthosine 5'-phosphate => Xanthosine. Xanthosine 5'-phosphate + H2O <=> Xanthosine + Orthophosphate (R02719, EC 3.1.3.5). Catalysed by 5'-nucleotidase: AL755_01415.
Xanthosine <=> Xanthine. Xanthosine + Orthophosphate <=> Xanthine + alpha-D-Ribose 1-phosphate (R02297, EC 2.4.2.1). Catalysed by purine-nucleoside phosphorylase: AL755_06320.
UTP => UMP. UTP + H2O <=> UMP + Diphosphate (R00662, EC 3.6.1.-). Catalysed by nucleoside triphosphate pyrophosphatase: AL755_06365.
CTP => CMP. CTP + H2O <=> CMP + Diphosphate (R00515, EC 3.6.1.-). Catalysed by nucleoside triphosphate pyrophosphatase: AL755_06365.
XTP => Xanthosine 5'-phosphate. XTP + H2O <=> Xanthosine 5'-phosphate + Diphosphate (R02720, EC 3.6.1.66). Catalysed by XTP/dITP diphosphohydrolase: AL755_15520.
dIDP <=> dITP. ATP + dIDP <=> ADP + dITP (R03530, EC 2.7.4.6). Catalysed by nucleoside-diphosphate kinase: AL755_12900.
dITP => 2'-Deoxyinosine 5'-phosphate. dITP + H2O <=> 2'-Deoxyinosine 5'-phosphate + Diphosphate (R03531, EC 3.6.1.66). Catalysed by XTP/dITP diphosphohydrolase: AL755_15520.
2'-Deoxyinosine 5'-phosphate => Deoxyinosine. 2'-Deoxyinosine 5'-phosphate + H2O <=> Deoxyinosine + Orthophosphate (R12958, EC 3.1.3.5). Catalysed by 5'-nucleotidase: AL755_01415.
Deoxyinosine <=> Hypoxanthine. Deoxyinosine + Orthophosphate <=> Hypoxanthine + 2-Deoxy-D-ribose 1-phosphate (R02748, EC 2.4.2.1). Catalysed by purine-nucleoside phosphorylase: AL755_06320.
IDP <=> ITP. ATP + IDP <=> ADP + ITP (R00722, EC 2.7.4.6). Catalysed by nucleoside-diphosphate kinase: AL755_12900.
dAMP <=> dADP. ATP + dAMP <=> ADP + dADP (R01547, EC 2.7.4.3). Catalysed by adenylate kinase: AL755_18650.
dAMP => Deoxyadenosine. dAMP + H2O <=> Deoxyadenosine + Orthophosphate (R02088, EC 3.1.3.5). Catalysed by 5'-nucleotidase: AL755_01415.
Deoxyadenosine => Deoxyinosine. Deoxyadenosine + H2O <=> Deoxyinosine + Ammonia (R02556, EC 3.5.4.4). Catalysed by adenosine deaminase: AL755_05600.
Deoxyadenosine <=> Adenine. Deoxyadenosine + Orthophosphate <=> Adenine + 2-Deoxy-D-ribose 1-phosphate (R02557, EC 2.4.2.1). Catalysed by purine-nucleoside phosphorylase: AL755_06320.

[Modules complete in this genome]
Adenine ribonucleotide biosynthesis, IMP => ADP,ATP (M00049)
Guanine ribonucleotide biosynthesis, IMP => GDP,GTP (M00050)
Pyrimidine ribonucleotide biosynthesis, UMP => UDP/UTP,CDP/CTP (M00052)
Deoxyribonucleotide biosynthesis, ADP/GDP/CDP/UDP => dATP/dGTP/dCTP/dUTP (M00053)
Pyrimidine deoxyribonucleotide biosynthesis, UDP => dTTP (M00938)
